Inorganic Ion Transport and Metabolism in an organism or community that the file does not name
Subsystem of NP_bin_53_pep (JianfengLiu1/Biohydrogen_GEMs_iMeta), a genome-scale metabolic model of an organism or community that the file does not name. It holds 10 reactions and 6 genes.
The model file names no subsystems; reactions are grouped by the subsystem or pathway that their identifiers have in BiGG, VMH, KEGG or MetaCyc, so a group may be only a fragment of its pathway.

reaction | equation | compartment | EC | gene rule | PMID
Calcium / sodium antiporter (1:1) | Calcium [cytosol] + Sodium [periplasm] <-> Calcium [periplasm] + Sodium [cytosol] | several | - | NP_bin_53_GM000559 or NP_bin_53_GM001169 | -
Dicitrate Fe(III) binding (spontaneous) | 2 Citrate + Iron (Fe3+) -> Fe(III)dicitrate | extracellular space | - | none (spontaneous) | -
Hydrogen sulfide oxidation | Hydrogen sulfide + 2 O2 -> 2 H+ + Sulfate | cytosol | - | none (spontaneous) | -
Potassium transport in via proton symport (periplasm) | H+ [periplasm] + Potassium [periplasm] -> H+ [cytosol] + Potassium [cytosol] | several | - | NP_bin_53_GM000313 | -
Sodium proton antiporter (H:NA is 2) (periplasm) | 2 H+ [periplasm] + Sodium [cytosol] -> 2 H+ [cytosol] + Sodium [periplasm] | several | - | NP_bin_53_GM001294 | -
Sodium transport out via proton antiport (cytoplasm to periplasm) | H+ [periplasm] + Sodium [cytosol] -> H+ [cytosol] + Sodium [periplasm] | several | - | NP_bin_53_GM000555 | -
Ammonia reversible transport (periplasm) | Ammonium [periplasm] <-> Ammonium [cytosol] | several | - | none (spontaneous) | -
O2 transport via diffusion (periplasm) | O2 [periplasm] <-> O2 [cytosol] | several | - | none (spontaneous) | -
Chloride transport out via proton antiport (2:1) (periplasm) | 2 Chloride [cytosol] + H+ [periplasm] -> 2 Chloride [periplasm] + H+ [cytosol] | several | - | NP_bin_53_GM000707 | -
Chloride ion transport in via diffusion (periplasm) | Chloride [periplasm] -> Chloride [cytosol] | several | - | - | -

Genes: NP_bin_53_GM000559, NP_bin_53_GM001169, NP_bin_53_GM000707, NP_bin_53_GM000313, NP_bin_53_GM001294, NP_bin_53_GM000555